iCfel (maureencarey/paradigm): N-Glycan biosynthesis
Organism: an organism or community that the file does not name
16 reactions.
The model file names no subsystems; reactions are grouped by the subsystem or pathway that their identifiers have in BiGG, VMH, KEGG or MetaCyc, so a group may be only a fragment of its pathway.

1. Dolichyl-diphosphooligosaccharide-protein glycotransferase
   Asn X Ser FSLASH Thr l + PP-Dol(-a1)GlcNAc(4-b1)GlcNAc(4-b1)Man[(6-a1)Man[(6-a1)Man(2-a1)Man](3-a1)Man(2-a1)Man](3-a1)Man(2-a1)Man(2-a1)Man(3-a1)Glc(3-a1)Glc(2-a1)Glc → Asn(-b1)GlcNAc(4-b1)GlcNAc(4-b1)Man[(6-a1)Man[(6-a1)Man(2-a1)Man](3-a1)Man(2-a1)Man](3-a1)Man(2-a1)Man(2-a1)Man(3-a1)Glc(3-a1)Glc(2-a1)Glc + Dolichyl diphosphate + 3 H+  (cytoplasm)

2. Trans,trans,cis-geranylgeranyl diphosphate synthase, EC 2.5.1.-
   Farnesyl diphosphate + Isopentenyl diphosphate → Diphosphate + Trans,trans,cis-Geranylgeranyl diphosphate  (cytoplasm)

3. Geranylgeranyltransferase (liver)
   17.6 Isopentenyl diphosphate + Trans,trans,cis-Geranylgeranyl diphosphate → 0.1 Dehydrodolichol diphosphate, human liver homolog + 17.6 Diphosphate  (cytoplasm)

4. Dehydrodolichol diphosphate phosphatase (liver)
   0.1 Dehydrodolichol diphosphate, human liver homolog + H2O → 0.1 Dehydrodolichol phosphate, human liver homolog + H+ + Phosphate  (cytoplasm)

5. Dehydrodolichol phosphate phosphatase (liver)
   0.1 Dehydrodolichol phosphate, human liver homolog + H2O → 0.1 Dehydrodolichol, human liver homolog + Phosphate  (cytoplasm)

6. Dehydrodolichol reductase (liver)
   0.1 Dehydrodolichol, human liver homolog + H+ + Nicotinamide adenine dinucleotide phosphate - reduced → 0.1 Dolichol, human liver homolog + Nicotinamide adenine dinucleotide phosphate  (cytoplasm)

7. Chitobiosyldiphosphodolichol beta-mannosyltransferase
   PP-Dol(-a1)GlcNAc(4-b1)GlcNAc + GDP-D-mannose → PP-Dol(-a1)GlcNAc(4-b1)GlcNAc(4-b1)Man + GDP + H+  (cytoplasm)

8. Alpha-1,3-mannosyltransferase (doldpglcnacglcnacmanman)
   PP-Dol(-a1)GlcNAc(4-b1)GlcNAc(4-b1)Man + GDP-D-mannose → PP-Dol(-a1)GlcNAc(4-b1)GlcNAc(4-b1)Man(3-a1)Man + GDP + H+  (cytoplasm)

9. Alpha-1,6-mannosyltransferase (doldpglcnacglcnacman(man)man)
   PP-Dol(-a1)GlcNAc(4-b1)GlcNAc(4-b1)Man(3-a1)Man + GDP-D-mannose → PP-Dol(-a1)GlcNAc(4-b1)GlcNAc(4-b1)Man[(6-a1)Man](3-a1)Man + GDP + H+  (cytoplasm)

10. Alpha-1,2-mannosyltransferase (doldpglcnacglcnacman(man)manman)
   PP-Dol(-a1)GlcNAc(4-b1)GlcNAc(4-b1)Man[(6-a1)Man](3-a1)Man + GDP-D-mannose → PP-Dol(-a1)GlcNAc(4-b1)GlcNAc(4-b1)Man[(6-a1)Man](3-a1)Man(2-a1)Man + GDP + H+  (cytoplasm)

11. Alpha-1,2-mannosyltransferase (doldpglcnacglcnacman(man)manmanman)
   PP-Dol(-a1)GlcNAc(4-b1)GlcNAc(4-b1)Man[(6-a1)Man](3-a1)Man(2-a1)Man + GDP-D-mannose → PP-Dol(-a1)GlcNAc(4-b1)GlcNAc(4-b1)Man[(6-a1)Man](3-a1)Man(2-a1)Man(2-a1)Man + GDP + H+  (cytoplasm)

12. UDP-GlcNAc:dolichyl-phosphate N-acetylglucosaminephosphotransferase
   Dolichol phosphate C15H27O4P + 2 H+ + UDP-N-acetyl-D-glucosamine → PP-Dol(-a1)GlcNAc + UMP  (cytoplasm)

13. UDP-GlcNAc:dolichyl-pyrophosphoryl-GlcNAc GlcNAc transferase
   PP-Dol(-a1)GlcNAc + UDP-N-acetyl-D-glucosamine → PP-Dol(-a1)GlcNAc(4-b1)GlcNAc + H+ + UDP  (cytoplasm)

14. Dolichyl-phosphate beta-D-mannosyltransferase
   Dolichol phosphate C15H27O4P + GDP-D-mannose → Dolichyl phosphate D mannose + GDP  (cytoplasm)

15. Alpha-1,2-mannosyltransferase (doldpglcnacglcnacman(man(manman)manman)manmanman)
   PP-Dol(-a1)GlcNAc(4-b1)GlcNAc(4-b1)Man[(6-a1)Man[(6-a1)Man](3-a1)Man(2-a1)Man](3-a1)Man(2-a1)Man(2-a1)Man + Dolichyl phosphate D mannose → PP-Dol(-a1)GlcNAc(4-b1)GlcNAc(4-b1)Man[(6-a1)Man[(6-a1)Man(2-a1)Man](3-a1)Man(2-a1)Man](3-a1)Man(2-a1)Man(2-a1)Man + Dolichol phosphate C15H27O4P + H+  (cytoplasm)

16. Alpha-1,2-mannosyltransferase (doldpglcnacglcnacman(manmanman)manmanman)
   PP-Dol(-a1)GlcNAc(4-b1)GlcNAc(4-b1)Man[(6-a1)Man(3-a1)Man](3-a1)Man(2-a1)Man(2-a1)Man + Dolichyl phosphate D mannose → PP-Dol(-a1)GlcNAc(4-b1)GlcNAc(4-b1)Man[(6-a1)Man(3-a1)Man(2-a1)Man](3-a1)Man(2-a1)Man(2-a1)Man + Dolichol phosphate C15H27O4P + H+  (cytoplasm)